One subsystem of AGORA2 Acinetobacter baumannii WC 692, a genome-scale metabolic model of Acinetobacter baumannii WC 692, version 2.01: 5 reactions and 9 genes.

reaction | equation | compartment | EC | gene rule | PMID
Aminobutyraldehyde Dehydrogenase | 4-Aminobutanal + H2O + NAD+ => 4-Aminobutanoate + 2 H+ + NADH | cytosol | 1.2.1.-, 1.2.1.19, 1.2.1.3 | (ACINWC692_RS07210 or ACINWC692_RS09745 or ACINWC692_RS19565 or ACINWC692_RS14180 or ACINWC692_RS11445 or ACINWC692_RS12375) or ACINWC692_RS16270 | -
4-Aminobutyraldehyde:nad[c]+ oxidoreductase | 4-Aminobutanal + H2O + NADP+ <=> 4-Aminobutanoate + 2 H+ + NADPH | cytosol | 1.2.1.3 | ACINWC692_RS07210 or ACINWC692_RS09745 or ACINWC692_RS19565 or ACINWC692_RS14180 or ACINWC692_RS11445 or ACINWC692_RS12375 | -
Aspartate 1-Decarboxylase | L-aspartate + H+ => beta-alanine + CO2 | cytosol | 4.1.1.11, 4.1.1.15 | 903913.3.2914.peg | -
B-alanine-pyruvate aminotransferase | beta-alanine + Pyruvate <=> L-alanine + 3-oxopropanoate | cytosol | 2.6.1.18 | ACINWC692_RS23350 | -
Beta-Aminopropion Aldehyde:NAD+ Oxidoreductase | beta-Aminopropion aldehyde + H2O + NAD+ => beta-alanine + 2 H+ + NADH | cytosol | - | ACINWC692_RS19565 or ACINWC692_RS12375 or ACINWC692_RS11445 or ACINWC692_RS14180 or ACINWC692_RS07210 or ACINWC692_RS09745 | -

Genes: ACINWC692_RS07210, ACINWC692_RS09745, ACINWC692_RS19565, ACINWC692_RS14180, ACINWC692_RS11445, ACINWC692_RS12375, ACINWC692_RS16270, ACINWC692_RS23350, 903913.3.2914.peg

Subsystem: Beta-alanine metabolism